A KEGG organism pathway
Organism: Enterobacter cloacae GGT036 (Prokaryotes > Bacteria > Enterobacteria > Enterobacter)
Derived from the reference map by orthology, which does not show that the pathway is active here.

[Reaction sequence 1]
(1) Phosphoenolpyruvate + D-Erythrose 4-phosphate => 2-Dehydro-3-deoxy-D-arabino-heptonate 7-phosphate. Phosphoenolpyruvate + D-Erythrose 4-phosphate + H2O <=> 2-Dehydro-3-deoxy-D-arabino-heptonate 7-phosphate + Orthophosphate (R01826, EC 2.5.1.54). Catalysed by 3-deoxy-7-phosphoheptulonate synthase: EC036_12770, EC036_17930, EC036_33580.
(2) 2-Dehydro-3-deoxy-D-arabino-heptonate 7-phosphate => 3-Dehydroquinate. 2-Dehydro-3-deoxy-D-arabino-heptonate 7-phosphate <=> 3-Dehydroquinate + Orthophosphate (R03083, EC 4.2.3.4). Catalysed by 3-dehydroquinate synthase: EC036_41210.
(3) 3-Dehydroquinate <=> 3-Dehydroshikimate. 3-Dehydroquinate <=> 3-Dehydroshikimate + H2O (R03084, EC 4.2.1.10). Catalysed by 3-dehydroquinate dehydratase II: EC036_40160.
(4) 3-Dehydroshikimate <=> Shikimate. Shikimate + NADP+ <=> 3-Dehydroshikimate + NADPH + H+ (R02413, EC 1.1.1.25). Catalysed by shikimate dehydrogenase: EC036_40350.
(5) Shikimate => Shikimate 3-phosphate. ATP + Shikimate <=> ADP + Shikimate 3-phosphate (R02412, EC 2.7.1.71). Catalysed by shikimate kinase: EC036_09510, EC036_41220.
(6) Shikimate 3-phosphate <=> 5-O-(1-Carboxyvinyl)-3-phosphoshikimate. Phosphoenolpyruvate + Shikimate 3-phosphate <=> Orthophosphate + 5-O-(1-Carboxyvinyl)-3-phosphoshikimate (R03460, EC 2.5.1.19). Catalysed by 3-phosphoshikimate 1-carboxyvinyltransferase: EC036_14680.
(7) 5-O-(1-Carboxyvinyl)-3-phosphoshikimate => Chorismate. 5-O-(1-Carboxyvinyl)-3-phosphoshikimate <=> Chorismate + Orthophosphate (R01714, EC 4.2.3.5). Catalysed by chorismate synthase: EC036_31650.

[Reaction sequence 2]
(1) Chorismate => Anthranilate. Chorismate + Ammonia <=> Anthranilate + Pyruvate + H2O (R00985, EC 4.1.3.27). Catalysed by anthranilate synthase component I: EC036_24430; anthranilate synthase/phosphoribosyltransferase: EC036_24440. Alternatively: Chorismate + L-Glutamine <=> Anthranilate + Pyruvate + L-Glutamate (R00986, EC 4.1.3.27). Catalysed by anthranilate synthase component I: EC036_24430; anthranilate synthase/phosphoribosyltransferase: EC036_24440.
(2) Anthranilate <=> N-(5-Phospho-D-ribosyl)anthranilate. N-(5-Phospho-D-ribosyl)anthranilate + Diphosphate <=> Anthranilate + 5-Phospho-alpha-D-ribose 1-diphosphate (R01073, EC 2.4.2.18). Catalysed by anthranilate synthase/phosphoribosyltransferase: EC036_24440.
(3) N-(5-Phospho-D-ribosyl)anthranilate <=> 1-(2-Carboxyphenylamino)-1-deoxy-D-ribulose 5-phosphate (R03509, EC 5.3.1.24). Catalysed by indole-3-glycerol phosphate synthase / phosphoribosylanthranilate isomerase: EC036_24450.
(4) 1-(2-Carboxyphenylamino)-1-deoxy-D-ribulose 5-phosphate <=> Indoleglycerol phosphate. 1-(2-Carboxyphenylamino)-1-deoxy-D-ribulose 5-phosphate <=> Indoleglycerol phosphate + CO2 + H2O (R03508, EC 4.1.1.48). Catalysed by indole-3-glycerol phosphate synthase / phosphoribosylanthranilate isomerase: EC036_24450.
(5) Indoleglycerol phosphate <=> L-Tryptophan. L-Serine + Indoleglycerol phosphate <=> L-Tryptophan + D-Glyceraldehyde 3-phosphate + H2O (R02722, EC 4.2.1.20). Catalysed by tryptophan synthase alpha chain: EC036_24470; tryptophan synthase beta chain: EC036_24460.

[Reaction sequence 3]
(1) Chorismate <=> Prephenate (R01715, EC 5.4.99.5). Catalysed by chorismate mutase: EC036_28730; chorismate mutase / prephenate dehydratase: EC036_33550; chorismate mutase / prephenate dehydrogenase: EC036_33570.
(2) Prephenate => Phenylpyruvate. Prephenate <=> Phenylpyruvate + H2O + CO2 (R01373, EC 4.2.1.51). Catalysed by chorismate mutase / prephenate dehydratase: EC036_33550.
(3) Phenylpyruvate <=> L-Phenylalanine. L-Phenylalanine + 2-Oxoglutarate <=> Phenylpyruvate + L-Glutamate (R00694, EC 2.6.1.1, 2.6.1.57, 2.6.1.9). Catalysed by aspartate aminotransferase: EC036_14870; histidinol-phosphate aminotransferase: EC036_29100; aromatic-amino-acid transaminase: EC036_03000.

[Reaction sequence 4]
(1) Chorismate <=> Prephenate. Reaction R01715 (EC036_28730, EC036_33550, EC036_33570), as in step 1 of reaction sequence 3.
(2) Prephenate <=> 3-(4-Hydroxyphenyl)pyruvate. Prephenate + NAD+ <=> 3-(4-Hydroxyphenyl)pyruvate + CO2 + NADH + H+ (R01728, EC 1.3.1.12). Catalysed by chorismate mutase / prephenate dehydrogenase: EC036_33570.
(3) 3-(4-Hydroxyphenyl)pyruvate <=> L-Tyrosine. L-Tyrosine + 2-Oxoglutarate <=> 3-(4-Hydroxyphenyl)pyruvate + L-Glutamate (R00734, EC 2.6.1.1, 2.6.1.57, 2.6.1.9). Catalysed by aspartate aminotransferase: EC036_14870; histidinol-phosphate aminotransferase: EC036_29100; aromatic-amino-acid transaminase: EC036_03000.

[Further reactions]
* Prephenate => L-Arogenate. Oxaloacetate + L-Arogenate <=> L-Aspartate + Prephenate (R01731, EC 2.6.1.57). Catalysed by aromatic-amino-acid transaminase: EC036_03000.
* L-Arogenate => L-Phenylalanine. L-Arogenate <=> L-Phenylalanine + H2O + CO2 (R00691, EC 4.2.1.51). Catalysed by chorismate mutase / prephenate dehydratase: EC036_33550.
* Shikimate <=> 3-Dehydroshikimate. Shikimate + PQQ <=> 3-Dehydroshikimate + PQQH2 (R02415, EC 1.1.5.8). Catalysed by quinate dehydrogenase (quinone): EC036_20890.
* Indoleglycerol phosphate <=> Indole. Indoleglycerol phosphate <=> Indole + D-Glyceraldehyde 3-phosphate (R02340, EC 4.2.1.20). Catalysed by tryptophan synthase alpha chain: EC036_24470; tryptophan synthase beta chain: EC036_24460.
* Indole => L-Tryptophan. L-Serine + Indole <=> L-Tryptophan + H2O (R00674, EC 4.2.1.20). Catalysed by tryptophan synthase alpha chain: EC036_24470; tryptophan synthase beta chain: EC036_24460.
* Quinate <=> 3-Dehydroquinate. Quinate + PQQ <=> PQQH2 + 3-Dehydroquinate (R01873, EC 1.1.5.8). Catalysed by quinate dehydrogenase (quinone): EC036_20890.

Name of this pathway: Phenylalanine, tyrosine and tryptophan biosynthesis - Enterobacter cloacae GGT036
KEGG pathway eclg00400
Class: Metabolism > Amino acid metabolism

[Modules complete in this genome]
* Shikimate pathway, phosphoenolpyruvate + erythrose-4P => chorismate (M00022)
* Tryptophan biosynthesis, chorismate => tryptophan (M00023)
* Phenylalanine biosynthesis, chorismate => phenylpyruvate => phenylalanine (M00024)
* Tyrosine biosynthesis, chorismate => HPP => tyrosine (M00025)
